One subsystem of AGORA 1.03 Oceanobacillus picturae strain S1, a genome-scale metabolic model of Oceanobacillus picturae strain S1: 24 reactions and 24 genes.

- Flavin adenine dinucleotide oxidized + D-gluconate → 2-Dehydro-D-gluconate + Flavin adenine dinucleotide reduced in the cytosol. gluconate 2-dehydrogenase (acceptor), encoded by g.242144.CDS.3740 or g.242144.CDS.3321.
- ATP + 2-deoxy-D-ribose → 2-deoxy-D-ribose 5-phosphate(2-) + ADP + proton in the cytosol. Deoxyribokinase (EC 2.7.1.15), encoded by g.242144.CDS.3445.
- 2-deoxy-D-ribose 5-phosphate(2-) ⇌ acetaldehyde + Glyceraldehyde 3-phosphate in the cytosol. 2-Deoxy-D-ribose-5-phosphate acetaldehyde-lyase, encoded by g.242144.CDS.542.
- 2-Dehydro-3-deoxy-D-gluconate 6-phosphate ⇌ Glyceraldehyde 3-phosphate + pyruvate in the cytosol. 2-dehydro-3-deoxy-D-gluconate-6-phosphate, encoded by (g.242144.CDS.2003 or g.242144.CDS.1413) and g.242144.CDS.1413.
- Glyceraldehyde 3-phosphate + Sedoheptulose 7-phosphate ⇌ D-Erythrose 4-phosphate + D-Fructose 6-phosphate in the cytosol. Transaldolase (EC 2.2.1.2), encoded by g.242144.CDS.3634.
- Sedoheptulose 1,7-bisphosphate ⇌ Dihydroxyacetone phosphate + D-Erythrose 4-phosphate in the cytosol. Sedoheptulose 1,7-bisphosphate D-glyceraldehyde-3-phosphate-lyase (EC 4.1.2, 4.1.2.13), encoded by g.242144.CDS.3736.
- D-Erythrose 4-phosphate + D-xylulose 5-phosphate(2-) ⇌ D-Fructose 6-phosphate + Glyceraldehyde 3-phosphate in the cytosol. Transketolase (EC 2.2.1.1), encoded by g.242144.CDS.942.
- alpha-D-Ribose 5-phosphate + D-xylulose 5-phosphate(2-) ⇌ Glyceraldehyde 3-phosphate + Sedoheptulose 7-phosphate in the cytosol. Transketolase (EC 2.2.1.1), encoded by g.242144.CDS.942.
- ATP + Sedoheptulose 7-phosphate → ADP + proton + Sedoheptulose 1,7-bisphosphate in the cytosol. ATPSedoheptulose 7-phosphate 1-phosphotransferase (EC 2.7.1, 2.7.1.11), encoded by g.242144.CDS.759 or (g.242144.CDS.3465 or g.242144.CDS.3751).
- 2-Deoxy-D-ribose 1-phosphate ⇌ 2-deoxy-D-ribose 5-phosphate(2-) in the cytosol. 2-Deoxy-D-Ribose 1-Phosphate 1, 5-Phosphomutase Ec:5.4.2.7, encoded by g.242144.CDS.427.
- beta-D-glucose 6-phosphate + Nicotinamide adenine dinucleotide phosphate ⇌ 6-phospho-D-glucono-1,5-lactone + proton + Nicotinamide adenine dinucleotide phosphate - reduced in the cytosol. beta-D-Glucose-6-phosphateNADP+ 1-oxoreductase (EC 1.1.1.363, 1.1.1.49), encoded by g.242144.CDS.3359.
- D-Glucose 6-phosphate + Nicotinamide adenine dinucleotide phosphate ⇌ 6-phospho-D-glucono-1,5-lactone + proton + Nicotinamide adenine dinucleotide phosphate - reduced in the cytosol. Glucose 6-Phosphate Dehydrogenase (EC 1.1.1.363, 1.1.1.49), encoded by g.242144.CDS.3359.
- 6-phospho-D-glucono-1,5-lactone + Water → 6-Phospho-D-gluconate + proton in the cytosol. 6-Phosphogluconolactonase (EC 3.1.1.31), encoded by g.242144.CDS.1421.
- 6-Phospho-D-gluconate + Nicotinamide adenine dinucleotide phosphate → carbon dioxide + Nicotinamide adenine dinucleotide phosphate - reduced + D-ribulose 5-phosphate(2-) in the cytosol. Phosphogluconate Dehydrogenase (EC 1.1.1.351, 1.1.1.44), encoded by g.242144.CDS.3431 or g.242144.CDS.3545.
- D-ribulose 5-phosphate(2-) ⇌ D-xylulose 5-phosphate(2-) in the cytosol. Ribulose 5-Phosphate 3-Epimerase (EC 5.1.3.1), encoded by g.242144.CDS.219.
- alpha-D-Ribose 5-phosphate ⇌ D-ribulose 5-phosphate(2-) in the cytosol. Ribose-5-Phosphate Isomerase (EC 5.3.1.6), encoded by g.242144.CDS.1079 or g.242144.CDS.3188.
- 6-Phospho-D-gluconate + Nicotinamide adenine dinucleotide → carbon dioxide + Nicotinamide adenine dinucleotide - reduced + D-ribulose 5-phosphate(2-) in the cytosol. phosphogluconate dehydrogenase, NAD-dependent, encoded by g.242144.CDS.3545 or g.242144.CDS.3431.
- ATP + D-gluconate → 6-Phospho-D-gluconate + ADP + proton in the cytosol. gluconokinase (EC 2.7.1.12), encoded by g.242144.CDS.3031 or g.242144.CDS.3031.
- beta D-glucose + Nicotinamide adenine dinucleotide ⇌ Gluconolactone + proton + Nicotinamide adenine dinucleotide - reduced in the cytosol. beta-D-Glucose:NAD+ 1-oxoreductase, encoded by g.242144.CDS.760 or g.242144.CDS.760.
- beta D-glucose + Nicotinamide adenine dinucleotide phosphate ⇌ Gluconolactone + proton + Nicotinamide adenine dinucleotide phosphate - reduced in the cytosol. beta-D-Glucose:NADP+ 1-oxoreductase, encoded by g.242144.CDS.760 or g.242144.CDS.760.
- alpha-D-Ribose 1-phosphate ⇌ alpha-D-Ribose 5-phosphate in the cytosol. Phosphopentomutase (EC 5.4.2, 5.4.2.2, 5.4.2.7), encoded by g.242144.CDS.427.
- ATP + alpha-D-Ribose 5-phosphate ⇌ AMP + proton + 5-Phospho-alpha-D-ribose 1-diphosphate in the cytosol. Phosphoribosylpyrophosphate Synthetase (EC 2.7.6.1), encoded by g.242144.CDS.3349.
- ATP + D-ribose → ADP + proton + alpha-D-Ribose 5-phosphate in the cytosol. Ribokinase (EC 2.7.1.15), encoded by g.242144.CDS.3445.
- ATP + D-ribulose → ADP + proton + D-ribulose 5-phosphate(2-) in the cytosol. D-Ribulokinase, encoded by g.242144.CDS.2510.

Genes: g.242144.CDS.3740, g.242144.CDS.3321, g.242144.CDS.3445, g.242144.CDS.542, g.242144.CDS.2003, g.242144.CDS.1413, g.242144.CDS.3736, g.242144.CDS.3359, g.242144.CDS.3431, g.242144.CDS.3545, g.242144.CDS.3031, g.242144.CDS.760, g.242144.CDS.759, g.242144.CDS.3465, g.242144.CDS.3751, g.242144.CDS.1421, g.242144.CDS.427, g.242144.CDS.3349, g.242144.CDS.2510, g.242144.CDS.219, g.242144.CDS.1079, g.242144.CDS.3188, g.242144.CDS.3634, g.242144.CDS.942

Subsystem: Pentose phosphate pathway